One subsystem of Prevotella_corporis_DSM_18810 (opencobra/cobratoolbox), a genome-scale metabolic model of Prevotella corporis DSM 18810 = JCM 8529: 14 reactions and 17 genes.

1. carbamoyl-phosphate synthase (glutamine-hydrolysing), EC 6.3.5.5
   H2O + 2 ATP + Bicarbonate + L-glutamine → 2 H+ + L-glutamate(1-) + 2 ADP + phosphate + Carbamoyl phosphate  (cytosol)
   Genes: g.207237.CDS.1032

2. aspartate carbamoyltransferase, EC 2.1.3.2
   Carbamoyl phosphate + L-aspartate(1-) → H+ + phosphate + N-Carbamoyl-L-aspartate  (cytosol)
   Genes: g.207237.CDS.1044 or g.207237.CDS.1239

3. dihydroorotase, EC 3.5.2.3
   H2O + (S)-dihydroorotate ⇌ H+ + N-Carbamoyl-L-aspartate  (cytosol)
   Genes: g.207237.CDS.2580 or g.207237.CDS.989

4. CTP synthase (glutamine), EC 6.3.4.2
   H2O + ATP + L-glutamine + UTP → 2 H+ + L-glutamate(1-) + ADP + phosphate + CTP  (cytosol)
   Genes: g.207237.CDS.1032

5. dihydoorotic acid dehydrogenase (quinone8)
   Ubiquinone-8 + (S)-dihydroorotate → Ubiquinol-8 + Orotate  (cytosol)
   Genes: g.207237.CDS.2003 and g.207237.CDS.2074

6. Orotidine-5'-phosphate pyrophosphate phosphoribosyltransferase
   5-Phospho-alpha-D-ribose 1-diphosphate + Orotate → Diphosphate + Orotidine 5'-phosphate  (cytosol)
   Genes: g.207237.CDS.1678 or g.207237.CDS.1737

7. orotidine-5'-phosphate decarboxylase, EC 4.1.1.23
   H+ + Orotidine 5'-phosphate → CO2 + UMP  (cytosol)
   Genes: g.207237.CDS.1099

8. dihydroorotic acid (menaquinone-8)
   Menaquinone 8 + (S)-dihydroorotate → Menaquinol 8 + Orotate  (cytosol)
   Genes: g.207237.CDS.2003 and g.207237.CDS.2074

9. thymidine kinase GTPThymidine
   GTP + Thymidine → H+ + GDP + dTMP  (cytosol)

10. uridine kinase (ATP:Uridine), EC 2.7.1.213, 2.7.1.48
   ATP + Uridine → H+ + ADP + UMP  (cytosol)
   Genes: g.207237.CDS.1034 or g.207237.CDS.530

11. uridine kinase (GTP:Uridine), EC 2.7.1.48
   GTP + Uridine → H+ + UMP + GDP  (cytosol)
   Genes: g.207237.CDS.1034 or g.207237.CDS.530

12. Uridine kinase (ITP:Uridine), EC 2.7.1.48
   Uridine + ITP(3-) → H+ + UMP + IDP(3-)  (cytosol)
   Genes: g.207237.CDS.530 or g.207237.CDS.1034

13. uridine kinase (dTTP:Uridine)
   Uridine + dTTP → H+ + UMP + dTDP  (cytosol)

14. yUMP synthetase
   alpha-D-Ribose 5-phosphate + uracil ⇌ H2O + Pseudouridine 5-phosphate  (cytosol)
   Genes: (g.207237.CDS.172 and g.207237.CDS.1166) or (unknown gene and g.207237.CDS.1996 and unknown genes and g.207237.CDS.821 and g.207237.CDS.31)

Subsystem: Pyrimidine synthesis